One subsystem of 70255.0 (lanl/friendlyNets), a genome-scale metabolic model of Staphylococcus condimenti: 3 reactions and 5 genes.
The model file names no subsystems; reactions are grouped by the subsystem or pathway that their identifiers have in BiGG, VMH, KEGG or MetaCyc, so a group may be only a fragment of its pathway.

1. 2-phenylacetamide amidohydrolase, EC 3.5.1.4
   2-Phenylacetamide + H2O + H+ <=> PACT + NH3  (cytosol)
   Genes: EL167_RS04670 [WP_047132800.1]

2. acetaldehyde:NAD+ oxidoreductase (CoA-acetylating), EC 1.2.1.10
   NAD + CoA + Acetaldehyde <=> NADH + Acetyl-CoA + H+  (cytosol)
   Genes: adhP [WP_047132097.1]

3. L-Phenylalanine:2-oxoglutarate aminotransferase, EC 2.6.1.1, 2.6.1.5, 2.6.1.57
   2-Oxoglutarate + L-Phenylalanine <=> L-Glutamate + Phenylpyruvate  (cytosol)
   Genes: EL167_RS04710 [WP_047132809.1] or (hisC [WP_047132716.1] and EL167_RS09710 [WP_047131711.1])

Genes: EL167_RS04670, adhP, EL167_RS04710, hisC, EL167_RS09710

Subsystem: Phenylalanine metabolism